S-methyl-5-thio-alpha-D-ribose 1-phosphate degradation III in an organism or community that the file does not name
Subsystem of GCA_042849935.1 (dienerlab/2026_strain_course), a genome-scale metabolic model of an organism or community that the file does not name. It holds 3 reactions and 3 genes.

1. O-acetyl-L-homoserine:methanethiol 3-amino-3-carboxypropyltransferase (rxn00453_c0), EC 2.5.1.49
   MTTL + O-Acetyl-L-homoserine → H+ + L-Methionine + Acetate  (cytosol)
   Genes: BAABZL010000001_1_1858 or BAABZL010000001_1_2603

2. O-acetyl-L-homoserine:hydrogen sulfide S-(3-amino-3-carboxypropyl)transferase (rxn00952_c0), EC 2.5.1.49
   O-Acetyl-L-homoserine + H2S → Acetate + Homocysteine  (cytosol)
   Genes: BAABZL010000001_1_1858 or BAABZL010000001_1_2603

3. O3-acetyl-L-serine:thiosulfate 2-amino-2-carboxyethyltransferase (reducing, L-cysteine-forming) (rxn05733_c0), EC 2.5.1.49
   O-Acetyl-L-serine + H2S2O3 + trdrd → H+ + Acetate + L-Cysteine + Sulfite + trdox  (cytosol)
   Genes: BAABZL010000001_1_105 or BAABZL010000001_1_1858 or BAABZL010000001_1_2603

Genes: BAABZL010000001_1_1858, BAABZL010000001_1_2603, BAABZL010000001_1_105